Purine metabolism (De novo) in an organism or community that the file does not name
Subsystem of SRR9219907.asm1 (Gibbons-Lab/2021_microbiome_course_data), a genome-scale metabolic model of an organism or community that the file does not name. It holds 3 reactions and 4 genes.
The model file names no subsystems; reactions are grouped by the subsystem or pathway that their identifiers have in BiGG, VMH, KEGG or MetaCyc, so a group may be only a fragment of its pathway.

reaction | equation | compartment | EC | gene rule | PMID
Phosphoribosylamine---glycine ligase | ATP + Glycine + 5-Phospho-beta-D-ribosylamine <=> ADP + N1-(5-Phospho-D-ribosyl)glycinamide + H+ + Phosphate | cytosol | 6.3.4.13 | k141_1038_2 | -
Phosphoribosylformylglycinamidine cyclo-ligase | ATP + 2-(Formamido)-N1-(5-phospho-D-ribosyl)acetamidine => ADP + 5-amino-1-(5-phospho-D-ribosyl)imidazole + Phosphate + H+ | cytosol | 6.3.3.1 | k141_527_18 | -
Phosphoribosylaminoimidazole carboxylase  ATP dependent | 5-amino-1-(5-phospho-D-ribosyl)imidazole + ATP + CO2 + H2O => 5-amino-1-(5-phospho-D-ribosyl)imidazole-4-carboxylate + ADP + 2 H+ + Phosphate | cytosol | - | k141_812_31 and k141_812_32 | -